One subsystem of AGORA2 Salmonella enterica subsp enterica serovar Hadar str 2012K 0272, a genome-scale metabolic model of Salmonella enterica subsp enterica serovar Hadar str 2012K 0272, version 2.01: 3 reactions and 3 genes.

- p-Hydroxyphenylethanolamine <=> (4-hydroxyphenyl)acetaldehyde + Ammonium in the cytosol. Octopamine hydro-lyase (deaminating), encoded by L092_RS0117675 or WP_001530644.1.
- FAD + H2O + trimethylamine => FADH2 + H+ + Trimethylamine N-oxide in the cytosol. NADH:trimethylamine-N-oxide oxidoreductase, irreversible, encoded by L092_RS0101115.
- 2 H+ + NADH + Trimethylamine N-oxide => H2O + NAD+ + trimethylamine in the cytosol. NADH:trimethylamine-N-oxide oxidorductase, irreversible, encoded by L092_RS0101115.

Genes: L092_RS0101115, L092_RS0117675, WP_001530644.1

Subsystem: Primary amine metabolism